Cholesterol biosynthesis 1 (Bloch pathway) in Homo sapiens
Subsystem of blankName (saracardoso/Metabolic_Models), a genome-scale metabolic model of Homo sapiens. It holds 27 reactions and 21 genes.

1. MAR01440, EC 1.1.1.34
   2 H+ + HMG-CoA + 2 NADPH => (R)-mevalonate + CoA + 2 NADP+  (cytosol)
   Genes: HMGCR
   Evidence: PMID 10698924, 11108725, 12454262, 3745272, 3883347 Closed in the default model.

2. MAR01445, EC 2.7.1.36
   (R)-mevalonate + ATP => (R)-5-phosphomevalonate + ADP + H+  (cytosol)
   Genes: MVK
   Evidence: PMID 1377680, 14730012, 11108725, 11111075, 12121718, 14730012, 17180682, 7904598

3. MAR01448, EC 2.7.4.2
   (R)-5-diphosphomevalonate + ADP <=> (R)-5-phosphomevalonate + ATP  (cytosol)
   Genes: PMVK
   Evidence: PMID 16519518, 14729858, 10191291, 11108725, 12121718, 14729858, 17180682, 8663599

4. MAR01454, EC 5.3.3.2
   isopentenyl-pPP => dimethylallyl-PP  (cytosol)
   Genes: IDI1 or IDI2
   Evidence: PMID 8806705, 11108725, 12121718, 17180682, 8806705

5. MAR01465, EC 2.5.1.21
   PPi + presqualene-PP <=> 2 farnesyl-PP  (cytosol)
   Genes: FDFT1
   Evidence: PMID 10896663, 11108725, 1527001, 17180682, 7864626, 8509416

6. MAR01467, EC 2.5.1.21
   H+ + NADPH + presqualene-PP => NADP+ + PPi + squalene  (cytosol)
   Genes: FDFT1
   Evidence: PMID 10896663, 10449533, 1527001, 7864626, 8509416

7. MAR01470, EC 1.14.13.132
   H+ + NADPH + O2 + squalene => H2O + NADP+ + squalene 2,3-oxide  (cytosol)
   Genes: SQLE
   Evidence: PMID 10666321, 10484604, 10666321, 11108725, 7946524, 8993542

8. MAR01473, EC 5.4.99.7
   squalene 2,3-oxide => lanosterol  (cytosol)
   Genes: LSS
   Evidence: PMID 8593458, 5918048, 10484604, 11108725, 7639730, 7946524, 8993542

9. MAR01477, EC 1.14.13.70
   H+ + lanosterol + NADPH + O2 => 4,4-dimethyl-14alpha-hydroxymethyl-5alpha-cholesta-8,24-dien-3beta-ol + H2O + NADP+  (cytosol)
   Genes: CYP51A1 Closed in the default model.

10. MAR01478, EC 1.14.13.70
   4,4-dimethyl-14alpha-hydroxymethyl-5alpha-cholesta-8,24-dien-3beta-ol + H+ + NADPH + O2 => 4,4-dimethyl-14alpha-formyl-5alpha-cholesta-8,24-dien-3beta-ol + 2 H2O + NADP+  (cytosol)
   Genes: CYP51A1 Closed in the default model.

11. MAR01479, EC 1.14.13.70
   4,4-dimethyl-14alpha-formyl-5alpha-cholesta-8,24-dien-3beta-ol + NADPH + O2 => 4,4-dimethyl-5alpha-cholesta-8,14,24-trien-3beta-ol + formate + H2O + NADP+  (cytosol)
   Genes: CYP51A1
   Evidence: PMID 11111101 Closed in the default model.

12. MAR01484, EC 1.3.1.70
   4,4-dimethyl-5alpha-cholesta-8,14,24-trien-3beta-ol + H+ + NADPH => 14-demethyllanosterol + NADP+  (cytosol)
   Genes: LBR or TM7SF2
   Evidence: PMID 16784888, 11969204, 7946524

13. MAR01490, EC 1.14.13.72
   14-demethyllanosterol + H+ + NADPH + O2 => 4alpha-hydroxymethyl-4beta-methyl-5alpha-cholesta-8,24-dien-3beta-ol + H2O + NADP+  (cytosol)
   Genes: MSMO1 or FAXDC2

14. MAR01493, EC 1.14.13.72
   4alpha-hydroxymethyl-4beta-methyl-5alpha-cholesta-8,24-dien-3beta-ol + H+ + NADPH + O2 => 4alpha-formyl-4beta-methyl-5alpha-cholesta-8,24-dien-3beta-ol + 2 H2O + NADP+  (cytosol)
   Genes: MSMO1 or FAXDC2

15. MAR01494, EC 1.14.13.72
   4alpha-formyl-4beta-methyl-5alpha-cholesta-8,24-dien-3beta-ol + H+ + NADPH + O2 => 4alpha-carboxy-4beta-methyl-5alpha-cholesta-8,24-dien-3beta-ol + H2O + NADP+  (cytosol)
   Genes: MSMO1 or FAXDC2

16. MAR01495, EC 1.1.1.170
   4alpha-carboxy-4beta-methyl-5alpha-cholesta-8,24-dien-3beta-ol + NADP+ => 3-keto-4-methylzymosterol + CO2 + H+ + NADPH  (cytosol)
   Genes: NSDHL or MAGEA2B or MAGEA2
   Evidence: PMID 10369263, 11969204, 12837764, 14506130, 7946524

17. MAR01500, EC 1.1.1.270
   3-keto-4-methylzymosterol + 3 H+ + NADP+ <=> 4alpha-methylzymosterol + NADPH  (cytosol)
   Genes: HSD17B7
   Evidence: PMID 11969204, 10544267, 12732193, 12829805

18. MAR01502, EC 1.14.13.72
   4alpha-methylzymosterol + H+ + NADPH + O2 => 4alpha-hydroxymethyl-5alpha-cholesta-8,24-dien-3beta-ol + H2O + NADP+  (cytosol)
   Genes: MSMO1 or FAXDC2

19. MAR01503, EC 1.14.13.72
   4alpha-hydroxymethyl-5alpha-cholesta-8,24-dien-3beta-ol + H+ + NADPH + O2 => 4alpha-formyl-5alpha-cholesta-8,24-dien-3beta-ol + 2 H2O + NADP+  (cytosol)
   Genes: MSMO1 or FAXDC2

20. MAR01504, EC 1.14.13.72
   4alpha-formyl-5alpha-cholesta-8,24-dien-3beta-ol + H+ + NADPH + O2 => 4alpha-carboxy-5alpha-cholesta-8,24-dien-3beta-ol + H2O + NADP+  (cytosol)
   Genes: MSMO1 or FAXDC2

21. MAR01505, EC 1.1.1.170
   4alpha-carboxy-5alpha-cholesta-8,24-dien-3beta-ol + NADP+ => 5alpha-cholesta-8,24-dien-3-one + CO2 + H+ + NADPH  (cytosol)
   Genes: NSDHL
   Evidence: PMID 14506130

22. MAR01509, EC 1.1.1.270
   5alpha-cholesta-8,24-dien-3-one + H+ + NADPH => NADP+ + zymosterol  (cytosol)
   Genes: HSD17B7
   Evidence: PMID 11969204

23. MAR01512, EC 5.3.3.5
   zymosterol => 5alpha-cholesta-7,24-dien-3beta-ol  (cytosol)
   Genes: EBP
   Evidence: PMID 10391218, 10391219, 12133002, 2422166, 7946524

24. MAR01516, EC 1.14.21.6
   5alpha-cholesta-7,24-dien-3beta-ol + H+ + NADPH + O2 => 7-dehydrodesmosterol + 2 H2O + NADP+  (cytosol)
   Genes: SC5D
   Evidence: PMID 12189593, 12812989, 11969204

25. MAR01519, EC 1.3.1.21
   7-dehydrodesmosterol + H+ + NADPH => desmosterol + NADP+  (cytosol)
   Genes: DHCR7
   Evidence: PMID 9465114, 15670717, 9465114, 11111101

26. MAR01526, EC 1.3.1.72
   desmosterol + H+ + NADPH => cholesterol + NADP+  (cytosol)
   Genes: DHCR24
   Evidence: PMID 11519011, 15670717, 7946524, 9465114

27. MAR01496, EC 1.1.1.170
   4alpha-carboxy-4beta-methyl-5alpha-cholesta-8,24-dien-3beta-ol + NAD+ => 3-keto-4-methylzymosterol + CO2 + H+ + NADH  (cytosol)
   Genes: NSDHL
   Evidence: PMID 14506130, 10369263, 11969204, 12837764, 14506130, 7946524